Cardiolipin Biosynthesis CL(13:0/i-21:0/22:0/22:0) (SMP0198706)

Organism: Homo sapiens
Category: Metabolic

Summary
Cardiolipin (CL) is an important component of the inner mitochondrial membrane where it constitutes about 20% of the total lipid composition. It is essential for the optimal function of numerous enzymes that are involved in mitochondrial energy metabolism (Wikipedia). Cardiolipin biosynthesis occurs mainly in the mitochondria, but there also exists an alternative synthesis route for CDP-diacylglycerol that takes place in the endoplasmic reticulum. This second route may supplement this pathway. All membrane-localized enzymes are coloured dark green in the image. First, dihydroxyacetone phosphate (or glycerone phosphate) from glycolysis is used by the cytosolic enzyme glycerol-3-phosphate dehydrogenase [NAD(+)] to synthesize sn-glycerol 3-phosphate. Second, the mitochondrial outer membrane enzyme glycerol-3-phosphate acyltransferase esterifies an acyl-group to the sn-1 position of sn-glycerol 3-phosphate to form 1-acyl-sn-glycerol 3-phosphate (lysophosphatidic acid or LPA). Third, the enzyme 1-acyl-sn-glycerol-3-phosphate acyltransferase converts LPA into phosphatidic acid (PA or 1,2-diacyl-sn-glycerol 3-phosphate) by esterifying an acyl-group to the sn-2 position of the glycerol backbone. PA is then transferred to the inner mitochondrial membrane to continue cardiolipin synthesis. Fourth, magnesium-dependent phosphatidate cytidylyltransferase catalyzes the conversion of PA into CDP-diacylglycerol. Fifth, CDP-diacylglycerol--glycerol-3-phosphate 3-phosphatidyltransferase synthesizes phosphatidylglycerophosphate (PGP). Sixth, phosphatidylglycerophosphatase and protein-tyrosine phosphatase dephosphorylates PGP to form phosphatidylglycerol (PG). Last, cardiolipin synthase catalyzes the synthesis of cardiolipin by transferring a phosphatidyl group from a second CDP-diacylglycerol to PG. It requires a divalent metal cation cofactor.

Reactions among these elements
1. Dihydroxyacetone phosphate + NADH => Glycerol 3-phosphate + NAD; catalysed by Glycerol-3-phosphate dehydrogenase [NAD(+)], cytoplasmic (GPD1)

Proteins
Glycerol-3-phosphate dehydrogenase [NAD(+)], cytoplasmic (GPD1, P21695); 1-Acyl-sn-glycerol-3-phosphate acyltransferase epsilon (AGPAT5, Q9NUQ2); Phosphatidate cytidylyltransferase 2 (CDS2, O95674); CDP-diacylglycerol--glycerol-3-phosphate 3-phosphatidyltransferase, mitochondrial (PGS1, Q32NB8); Phosphatidylglycerophosphatase and protein-tyrosine phosphatase 1 (PTPMT1, Q8WUK0); Cardiolipin synthase (CRLS1, Q9UJA2); Glycerol-3-phosphate acyltransferase

Genes in the diagram
GPAM

Metabolites
CDP-DG(22:0/22:0); Coenzyme A; Cytidine monophosphate; Cytidine triphosphate; Dihydroxyacetone phosphate; Glycerol 3-phosphate; Hydrogen Ion; Isoheneicosanoyl-CoA; NAD; NADH; PG(16:0/16:0); Phosphate; Pyrophosphate; Tridecanoyl-CoA; Water

References
PMID 16678169, PMID 21173190, PMID 22409430, PMID 16460752, PMID 24549054, PMID 7772607, PMID 14702039, PMID 17974005